One subsystem of SRR9219852.asm1 (Gibbons-Lab/2021_microbiome_course_data), a genome-scale metabolic model of an organism or community that the file does not name: 3 reactions and 5 genes.
The model file names no subsystems; reactions are grouped by the subsystem or pathway that their identifiers have in BiGG, VMH, KEGG or MetaCyc, so a group may be only a fragment of its pathway.

1. Dihydrofolate reductase (NAD+), EC 1.5.1.3
   7,8-Dihydrofolate + H+ + NADH -> NAD+ + 5,6,7,8-Tetrahydrofolate  (cytosol)
   Genes: k141_77_344 or k141_82_224
   KEGG R00936; MetaNetX MNXR97402

2. Glycine cleavage complex, EC 2.1.2.10
   S Aminomethyldihydrolipoylprotein CH6NS2X + 5,6,7,8-Tetrahydrofolate -> Dihydrolipolprotein H2S2X + 5,10-Methylenetetrahydrofolate + Ammonium  (cytosol)
   Genes: k141_77_251 or (k141_77_251 and k141_77_252)
   KEGG R04125; MetaNetX MNXR100068

3. FGFT_1
   N1-(5-Phospho-D-ribosyl)glycinamide + H2O + 5,10-Methenyltetrahydrofolate -> N2-Formyl-N1-(5-phospho-D-ribosyl)glycinamide + 2 H+ + 5,6,7,8-Tetrahydrofolate  (cytosol)
   Genes: k141_92_234

Subsystem: One carbon pool by folate